Membrane Lipid Metabolism in an organism or community that the file does not name
Subsystem of E. coli iJR904 (bioasp/meneco-pp), a genome-scale metabolic model of an organism or community that the file does not name. It holds 17 reactions.
The model file names no subsystems; reactions are grouped by the subsystem or pathway that their identifiers have in BiGG, VMH, KEGG or MetaCyc, so a group may be only a fragment of its pathway.

1. Acetyl-CoA C-acetyltransferase, EC 2.3.1.9
   2 Acetyl-CoA ⇌ CoA + Acetoacetyl-CoA  (cytosol)

2. CDP-Diacylglycerol pyrophostatase (Ecoli)
   0.02 CDPdiacylglycerol (E coli) + H2O → 0.02 Phosphatidate (E.coli) + 2 H+ + CMP C9H12N3O8P  (cytosol)

3. Phosphatidylglycerol synthase (Ecoli)
   0.02 CDPdiacylglycerol (E coli) + Glycerol 3-phosphate ⇌ H+ + 0.02 Phosphatidylglycerophosphate (Ecoli) + CMP C9H12N3O8P  (cytosol)

4. Phosphatidylserine syntase (Ecoli)
   0.02 CDPdiacylglycerol (E coli) + ser-L ⇌ H+ + 0.02 Phosphatidylserine (Ecoli) + CMP C9H12N3O8P  (cytosol)

5. Phosphatidylserine decarboxylase (Ecoli), EC 4.1.1.65
   H+ + 0.02 Phosphatidylserine (Ecoli) → CO2 + 0.02 Phosphatidylethanolamine (ecoli)  (cytosol)

6. Phosphatidylglycerol phosphate phosphatase (Ecoli), EC 3.1.3.27
   H2O + 0.02 Phosphatidylglycerophosphate (Ecoli) → Phosphate + 0.02 Phosphatidylglycerol (Ecoli)  (cytosol)

7. Cardiolipin Synthase (E.coli)
   0.04 Phosphatidylglycerol (Ecoli) ⇌ Glycerol + 0.02 Cardiolipin (Ecoli)  (cytosol)

8. Acetyl-CoA ACP transacylase, EC 2.3.1.-, 2.3.1.179, 2.3.1.180
   ACP + Acetyl-CoA ⇌ Acetyl-ACP + CoA  (cytosol)

9. Beta-ketoacyl-ACP synthase, EC 2.3.1.-, 2.3.1.179, 2.3.1.180
   Acetyl-ACP + H+ + Malonyl-[acyl-carrier protein] → CO2 + ACP + Acetoacetyl-ACP  (cytosol)

10. Malonyl-CoA-ACP transacylase, EC 2.3.1.-, 2.3.1.0, 2.3.1.39
   ACP + Malonyl CoA C24H33N7O19P3S ⇌ Malonyl-[acyl-carrier protein] + CoA  (cytosol)

11. Fatty acid biosynthesis (n-C12:0)
   Acetoacetyl-ACP + 14 H+ + 4 Malonyl-[acyl-carrier protein] + 10 NADPH → 4 CO2 + 10 NADP+ + 5 H2O + Dodecanoyl-ACP (n-C12:0ACP) + 4 ACP  (cytosol)

12. Fatty acid biosynthesis (n-C14:0)
   Acetoacetyl-ACP + 17 H+ + 5 Malonyl-[acyl-carrier protein] + 12 NADPH → 5 CO2 + 12 NADP+ + 6 H2O + 5 ACP + Myristoyl-ACP (n-C14:0ACP)  (cytosol)

13. Phosphatidic acid synthase (Ecoli)
   Glycerol 3-phosphate + 0.14 Cis-hexadec-9-enoyl-[acyl-carrier protein] (n-C16:1) + 0.04 Myristoyl-ACP (n-C14:0ACP) + Cis-octadec-11-enoyl-[acyl-carrier protein] (n-C18:1) + 0.72 Palmitoyl-ACP (n-C16:0ACP) + 0.1 Cis-tetradec-7-enoyl-[acyl-carrier protein] (n-C14:1) → 0.02 Phosphatidate (E.coli) + 2 ACP  (cytosol)

14. Fatty acid biosynthesis (n-C14:1)
   Acetoacetyl-ACP + 16 H+ + 5 Malonyl-[acyl-carrier protein] + 11 NADPH → 5 CO2 + 11 NADP+ + 6 H2O + Cis-tetradec-7-enoyl-[acyl-carrier protein] (n-C14:1) + 5 ACP  (cytosol)

15. Fatty acid biosynthesis (n-C16:0)
   Acetoacetyl-ACP + 20 H+ + 6 Malonyl-[acyl-carrier protein] + 14 NADPH → 6 CO2 + 14 NADP+ + 7 H2O + Palmitoyl-ACP (n-C16:0ACP) + 6 ACP  (cytosol)

16. Fatty acid biosynthesis (n-C16:1)
   Acetoacetyl-ACP + 19 H+ + 6 Malonyl-[acyl-carrier protein] + 13 NADPH → 6 CO2 + 13 NADP+ + 7 H2O + Cis-hexadec-9-enoyl-[acyl-carrier protein] (n-C16:1) + 6 ACP  (cytosol)

17. Fatty acid biosynthesis (n-C18:1)
   Acetoacetyl-ACP + 22 H+ + 7 Malonyl-[acyl-carrier protein] + 15 NADPH → 7 CO2 + Cis-octadec-11-enoyl-[acyl-carrier protein] (n-C18:1) + 15 NADP+ + 8 H2O + 7 ACP  (cytosol)